One subsystem of Generated by homology with MetaCyc database (JunGeng/Microbiota-D3), a genome-scale metabolic model of Limosilactobacillus fermentum IFO 3956: 5 reactions and 4 genes.

1. inosine monophosphate cyclohydrolase;IMP cyclohydrolase, EC 3.5.4.10
   IMP + H2O <-> 5-formamido-1-(5-phospho-D-ribosyl)-imidazole-4-carboxamide  (system)
   Genes: WP_015638505.1

2. phosphoribosylaminoimidazolecarboxamide formyltransferase;AICAR transformylase;aminoimidazole carboxamide ribonucleotide formyltransferase, EC 2.1.2.3
   5-amino-1-(5-phospho-D-ribosyl)imidazole-4-carboxamide + FORMYL-THF-GLU-N <-> 5-formamido-1-(5-phospho-D-ribosyl)-imidazole-4-carboxamide + H4PteGlun  (system)
   Genes: WP_015638505.1

3. phosphoribosylaminoimidazole carboxylase, EC 4.1.1.21
   5-amino-1-(5-phospho-D-ribosyl)imidazole-4-carboxylate + 2 H+ <-> 5-amino-1-(5-phospho-beta-D-ribosyl)imidazole + CO2  (system)
   Genes: WP_012390745.1

4. phosphoribosylaminoimidazole-succinocarboxamide synthase;phosphoribosylamidoimidazole-succinocarboxamide synthetase, EC 6.3.2.6
   ATP + L-aspartate + 5-amino-1-(5-phospho-D-ribosyl)imidazole-4-carboxylate -> ADP + 5'-phosphoribosyl-4-(N-succinocarboxamide)-5-aminoimidazole + H+ + phosphate  (system)
   Genes: WP_012390749.1

5. adenylosuccinate lyase;SAICAR lyase;5'-phosphoribosyl-4-(N-succinocarboxamide)-5-aminoimidazole lyase, EC 4.3.2.2
   5'-phosphoribosyl-4-(N-succinocarboxamide)-5-aminoimidazole <-> 5-amino-1-(5-phospho-D-ribosyl)imidazole-4-carboxamide + fumarate  (system)
   Genes: purB [WP_003682477.1]

Subsystem: inosine-5'-phosphate biosynthesis II